AGORA2 Acinetobacter baumannii AB TG2026: Glyoxylate and dicarboxylate metabolism
Organism: Acinetobacter baumannii AB TG2026
14 reactions and 18 genes.

- Formamide + H2O -> Formate + Ammonium in the cytosol. formamidase (EC 3.5.1.49), no gene assigned.
- Formate + NAD+ -> CO2 + NADH in the cytosol. Formate Dehydrogenase (EC 1.2.1.2), encoded by B774_RS0105050 or B774_RS0105045.
- Oxidized ferredoxin + 2 L-glutamate <-> 2-Oxoglutarate + Reduced ferredoxin + L-glutamine in the cytosol. glu-L[c]:ferredoxin oxidoreductase (transaminating) (EC 1.4.7.1), encoded by 1221277.3.3874_5.peg.
- CoA + H+ + L-malate <-> Acetyl-CoA + glyoxylate + H2O in the cytosol. Glyoxylate synthase, reversible (EC 2.3.3.9), encoded by 1221277.3.2004_45.peg.
- glyoxylate + H2O + NAD+ -> 2 H+ + NADH + oxalate(2-) in the cytosol. Glyoxylate Oxidase, encoded by B774_RS0119985 or B774_RS0108345 or B774_RS0120660 or B774_RS0112400 or B774_RS0121685 or B774_RS0117540 or B774_RS0121360 or B774_RS0119085.
- glyoxylate + H+ + NADH -> glycolate + NAD+ in the cytosol. Glycolate dehydrogenase (NAD) (EC 1.1.1.26), encoded by B774_RS0115880 and B774_RS0115880.
- glyoxylate + H+ + NADPH -> glycolate + NADP+ in the cytosol. Glycolate Dehydrogenase (NADP) (EC 1.1.1.79), encoded by B774_RS0115880 and B774_RS0115880.
- 3-hydroxypyruvate <-> 2-Hydroxy-3-oxopropanoate in the cytosol. hydroxypyruvate isomerase (EC 5.3.1.22), encoded by B774_RS0112985.
- 2-Hydroxy-3-oxopropanoate + H+ + NADH -> D-glycerate + NAD+ in the cytosol. tartronate semialdehyde reductase irreversible, encoded by B774_RS0105440.
- H+ + L-tartrate <-> CO2 + D-glycerate in the cytosol. (R,R)-tartrate carboxy-lyase (D-glycerate-forming) (EC 4.1.1.73), encoded by B774_RS0110070 and B774_RS0110070.
- 2-Hydroxy-3-oxopropanoate + H+ + NADPH <-> D-glycerate + NADP+ in the cytosol. tartronate semialdehyde reductase, NADP (EC 1.1.1.60), encoded by B774_RS0105440.
- 2-phosphonatoglycolate(3-) + H2O -> glycolate + phosphate in the cytosol. Phosphoglycolate Phosphatase (EC 3.1.3.18), encoded by B774_RS0109285 or B774_RS0106555.
- NAD+ + L-tartrate <-> H+ + NADH + Oxaloglycolate in the cytosol. tartrate dehydrogenase (EC 1.1.1.93), encoded by B774_RS0110070 and B774_RS0110070.
- NAD+ + meso-Tartrate <-> H+ + NADH + Oxaloglycolate in the cytosol. meso-Tartaric acid:NAD+ oxidoreductase (EC 1.1.1.93), encoded by B774_RS0110070 and B774_RS0110070.

Genes: B774_RS0105050, B774_RS0105045, 1221277.3.3874_5.peg, B774_RS0119985, B774_RS0108345, B774_RS0120660, B774_RS0112400, B774_RS0121685, B774_RS0117540, B774_RS0121360, B774_RS0119085, 1221277.3.2004_45.peg, B774_RS0115880, B774_RS0112985, B774_RS0109285, B774_RS0106555, B774_RS0110070, B774_RS0105440